Transport, Inner Membrane in Pseudomonas putida KT2440
Subsystem of iJN1463_JS (janisshin/putidaBMCA), a genome-scale metabolic model of Pseudomonas putida KT2440. It holds 14 reactions and 17 genes.
The model file names no subsystems; reactions are grouped by the subsystem or pathway that their identifiers have in BiGG, VMH, KEGG or MetaCyc, so a group may be only a fragment of its pathway.

1. Ferribactin  ABC system  cytoplasm to periplasm
   ATP [cytosol] + Ferribactin Pputida KT2440 specific [cytosol] + H2O [cytosol] => ADP [cytosol] + Ferribactin Pputida KT2440 specific [periplasm] + H+ [cytosol] + Phosphate [cytosol]
   Genes: pvdE

2. D-gluconate transport via proton symport, reversible (periplasm)
   D-Gluconate [periplasm] + H+ [periplasm] <=> D-Gluconate [cytosol] + H+ [cytosol]
   Genes: gntT or PP_0652

3. Glycolate transport via proton symport, reversible (periplasm)
   Glycolate [periplasm] + H+ [periplasm] <=> Glycolate [cytosol] + H+ [cytosol]
   Genes: lldP

4. Glycolate transport via sodium symport (periplasm)
   Glycolate [periplasm] + Sodium [periplasm] => Glycolate [cytosol] + Sodium [cytosol]
   Genes: actP-I

5. Glycerol transport via channel (periplasm)
   Glycerol [cytosol] <=> Glycerol [periplasm]
   Genes: glpF

6. H2O transport via diffusion (periplasm)
   H2O [periplasm] <=> H2O [cytosol]
   Genes: aqpZ or PP_s0001

7. Phosphatidylglycerol transport via ABC system (n-C14:0, periplasm)
   ATP [cytosol] + H2O [cytosol] + Phosphatidylglycerol (ditetradecanoyl, n-C14:0) [cytosol] => ADP [cytosol] + H+ [cytosol] + Phosphatidylglycerol (ditetradecanoyl, n-C14:0) [periplasm] + Phosphate [cytosol]
   Genes: msbA

8. Phosphatidylglycerol transport via ABC system (n-C16:0, periplasm)
   ATP [cytosol] + H2O [cytosol] + Phosphatidylglycerol (dihexadecanoyl, n-C16:0) [cytosol] => ADP [cytosol] + H+ [cytosol] + Phosphatidylglycerol (dihexadecanoyl, n-C16:0) [periplasm] + Phosphate [cytosol]
   Genes: msbA

9. Phosphatidylglycerol transport via ABC system (n-C16:1, periplasm)
   ATP [cytosol] + H2O [cytosol] + Phosphatidylglycerol (dihexadec-9-enoyl, n-C16:1) [cytosol] => ADP [cytosol] + H+ [cytosol] + Phosphatidylglycerol (dihexadec-9-enoyl, n-C16:1) [periplasm] + Phosphate [cytosol]
   Genes: msbA

10. Phosphatidylglycerol transport via ABC system (n-C18:0, periplasm)
   ATP [cytosol] + H2O [cytosol] + Phosphatidylglycerol (dioctadecanoyl, n-C18:0) [cytosol] => ADP [cytosol] + H+ [cytosol] + Phosphatidylglycerol (dioctadecanoyl, n-C18:0) [periplasm] + Phosphate [cytosol]
   Genes: msbA

11. Phosphatidylglycerol transport via ABC system (n-C18:1, periplasm)
   ATP [cytosol] + H2O [cytosol] + Phosphatidylglycerol (dioctadec-11-enoyl, n-C18:1) [cytosol] => ADP [cytosol] + H+ [cytosol] + Phosphatidylglycerol (dioctadec-11-enoyl, n-C18:1) [periplasm] + Phosphate [cytosol]
   Genes: msbA

12. D-alanyl-D-alanine (DalaDala) transport via ABC system (periplasm)
   D-Alanyl-D-alanine [periplasm] + ATP [cytosol] + H2O [cytosol] => ADP [cytosol] + D-Alanyl-D-alanine [cytosol] + H+ [cytosol] + Phosphate [cytosol]
   Genes: (dppA-I or dppA-II or dppA-III) and dppB and dppC and dppD and dppF

13. CO2 transporter via diffusion (periplasm)
   CO2 [periplasm] <=> CO2 [cytosol]
   Genes: PP_s0001

14. D-alanine transport in via proton symport (periplasm)
   D-Alanine [periplasm] + H+ [periplasm] => D-Alanine [cytosol] + H+ [cytosol]
   Genes: cycA

Genes: pvdE, gntT, PP_0652, lldP, actP-I, glpF, aqpZ, PP_s0001, msbA, dppA-I, dppA-II, dppA-III, dppB, dppC, dppD, dppF, cycA